Path2Models BMID000000142672: Synthesis and degradation of ketone bodies
Organism: Sinorhizobium meliloti Rm41
3 reactions and 7 genes.
The model assigns no subsystems; reactions are grouped by the KEGG pathway of their KEGG reaction, so a group may be only a fragment of its pathway. Arrows are two-way because the pipeline did not curate directions.

- CoA + acetoacetyl-CoA(4-) <-> 2 acetyl-CoA(4-) in the intracellular. Acetyl-CoA:acetyl-CoA C-acetyltransferase (EC 2.3.1.16, 2.3.1.9), encoded by BN406_00166 or BN406_00541 or BN406_01442 or BN406_03063 or BN406_04528.
- acetoacetate + acetyl-CoA(4-) <-> (3S)-3-hydroxy-3-methylglutaryl-CoA(5-) in the intracellular. (S)-3-hydroxy-3-methylglutaryl-CoA acetoacetate-lyase (acetyl-CoA-forming) (EC 4.1.3.4), encoded by BN406_05948.
- (R)-3-hydroxybutanoate + NAD(+) <-> H(+) + NADH(2-) + acetoacetate in the intracellular. (R)-3-Hydroxybutanoate:NAD+ oxidoreductase (EC 1.1.1.30), encoded by BN406_05536.

Genes: BN406_00166, BN406_00541, BN406_01442, BN406_03063, BN406_04528, BN406_05948, BN406_05536